A KEGG organism pathway
Organism: Lactococcus lactis subsp. lactis Il1403 (Prokaryotes > Bacteria > Bacilli > Lactococcus)
Derived from the reference map by orthology, which does not show that the pathway is active here.

## Interactions and regulation (reference wiring, genes placed by orthology)
nifS/nifZ activates ydiB.

## Genes
nifS (L111126): pyridoxal-phosphate dependent aminotransferase NifS [K04487; EC 2.8.1.7]
nifZ (L122222): pyridoxal-phosphate dependent aminotransferase [K04487; EC 2.8.1.7]
trmU (L52034): tRNA-methyltransferase [K00566; EC 2.8.1.13]
ydiB (L183112): hypothetical protein [K03151; EC 2.8.1.4]

The pathway described above: Sulfur relay system - Lactococcus lactis subsp. lactis Il1403
KEGG pathway lla04122
Class: Genetic Information Processing > Folding, sorting and degradation
